Phenylalanine metabolism in Capnocytophaga sp oral taxon 332 str F0381
Subsystem of AGORA2 Capnocytophaga sp oral taxon 332 str F0381, a genome-scale metabolic model of Capnocytophaga sp oral taxon 332 str F0381, version 2.01. It holds 8 reactions and 8 genes.

1. 3-deoxy-D-arabino-heptulosonate 7-phosphate synthetase, EC 4.1.2.15
   D-Erythrose 4-phosphate + H2O + Phosphoenolpyruvate => 2-Dehydro-3-deoxy-D-arabino-heptonate 7-phosphate + phosphate  (cytosol)
   Genes: unknown genes and HMPREF9075_RS10865

2. 3-dehydroquinate synthase, EC 4.2.3.4
   2-Dehydro-3-deoxy-D-arabino-heptonate 7-phosphate => 3-Dehydroquinate + phosphate  (cytosol)
   Genes: HMPREF9075_RS06960

3. 3-dehydroquinate dehydratase, irreversible, EC 4.2.1.10
   3-Dehydroquinate => 3-Dehydroshikimate + H2O  (cytosol)
   Genes: HMPREF9075_RS01625

4. shikimate dehydrogenase, EC 1.1.1.25
   3-Dehydroshikimate + H+ + NADPH <=> NADP+ + Shikimate  (cytosol)
   Genes: HMPREF9075_RS07245

5. shikimate kinase, EC 2.7.1.71
   ATP + Shikimate => ADP + H+ + Shikimate 5-phosphate  (cytosol)
   Genes: HMPREF9075_RS07425

6. 3-phosphoshikimate 1-carboxyvinyltransferase, EC 2.5.1.19
   Phosphoenolpyruvate + Shikimate 5-phosphate <=> 5-O-(1-Carboxyvinyl)-3-phosphoshikimate + phosphate  (cytosol)
   Genes: HMPREF9075_RS07930

7. chorismate synthase, EC 4.2.3.5
   5-O-(1-Carboxyvinyl)-3-phosphoshikimate => chorismate + phosphate  (cytosol)
   Genes: HMPREF9075_RS07610

8. prephenate dehydratase, EC 4.2.1.51
   H+ + Prephenate => CO2 + H2O + keto-phenylpyruvate  (cytosol)
   Genes: HMPREF9075_RS04380